One subsystem of Path2Models BMID000000142030, a genome-scale metabolic model of Prochlorococcus marinus (strain MIT 9515): 1 reaction and 1 gene.
The model assigns no subsystems; reactions are grouped by the KEGG pathway of their KEGG reaction, so a group may be only a fragment of its pathway. Arrows are two-way because the pipeline did not curate directions.

1. delta2-isopentenyl-diphosphate:tRNA isopentenyltransferase, EC 2.5.1.75, 2.5.1.8
   Dimethylallyl diphosphate + polynucleotide <-> diphosphate(3-) + tRNA containing 6-isopentenyladenosine  (intracellular)
   Genes: miaA [P9515_18241]

Subsystem: Zeatin biosynthesis